One subsystem of blankName (saracardoso/Metabolic_Models), a genome-scale metabolic model of Homo sapiens: 10 reactions and 3 genes.

- 4-hydroxyphenylpyruvate + H+ + NADH -> NAD+ + 4-hydroxyphenyllactate in the mitochondria. 3- (4-Hydroxyphenyl-)Lactate Formation, no gene assigned. PMID 11583838, 12232327.
- 4-hydroxyphenyllactate -> H2O + 4-coumarate in the mitochondria. 4-Hydroxycinnamate Formation, no gene assigned. PMID 11583838, 12232327.
- ATP + CoA + 4-coumarate -> AMP + PPi + 4-coumaroyl-CoA in the mitochondria. P-Coumaroyl Coenzyme A Formation (EC 6.2.1.12), no gene assigned. PMID 11583838, 12232327.
- CoA + H2O + NAD+ + 4-coumaroyl-CoA -> acetyl-CoA + H+ + NADH + 4-hydroxybenzoyl-CoA in the mitochondria. 4-Hydroxybenzoyl Coenzyme A Formation, no gene assigned. PMID 11583838, 12232327.
- H2O + 4-hydroxybenzoyl-CoA -> 4-hydroxybenzoate + CoA + H+ in the mitochondria. 4-Hydroxybenzoate Formation, no gene assigned. PMID 11583838, 12232327.
- 3-decaprenyl-4-hydroxybenzoate + H+ + NADH + O2 -> 3,4-dihydroxy-5-all-trans-decaprenylbenzoate + H2O + NAD+ in the mitochondria. Hydroxylation of 3-Decaprenyl-4-Hydroxybenzoate (NADH), no gene assigned. PMID 11051212. Closed in the default model.
- 2-methoxy-6-(all-trans-decaprenyl)phenol + O2 -> H2O + 2-Decaprenyl-6-Methoxy-1,4-Benzoquinone in the mitochondria. Ubiquinone Biosynthesis Monooxgenase Coq6, encoded by COQ6. PMID 11051212, 1965190, 7380842.
- SAM + 2-Decaprenyl-6-Methoxy-1,4-Benzoquinone -> H+ + SAH + 2-Decaprenyl-6-Methoxy-3-Methyl-1,4-Benzoquinone in the mitochondria. Ubiquinone Biosynthesis Methyltransferase Coq5, no gene assigned. PMID 10777520, 1965190, 7380842.
- H+ + NADPH + O2 + 2-Decaprenyl-6-Methoxy-3-Methyl-1,4-Benzoquinone -> H2O + NADP+ + 2-Decaprenyl-5-Hydroxy-6-Methoxy-3-Methyl-1,4-Benzoquinone in the mitochondria. Ubiquinone Biosynthesis Coq7 (EC 3.1.1.1), encoded by COQ7. PMID 11051212, 1965190, 7380842.
- SAM + 2-Decaprenyl-5-Hydroxy-6-Methoxy-3-Methyl-1,4-Benzoquinone -> H+ + SAH + ubiquinone in the mitochondria. Methyltransferase Coq3, encoded by COQ3. PMID 10777520, 11051212, 1965190, 7380842.

Genes: COQ3, COQ6, COQ7

Subsystem: Ubiquinone synthesis